m9-EX_fru_e:10.0Context_Model (extrevaro/e-merlin): Oxidative Phosphorylation
Organism: Escherichia coli str. K-12 substr. MG1655
23 reactions and 66 genes.
The model file names no subsystems; reactions are grouped by the subsystem or pathway that their identifiers have in BiGG, VMH, KEGG or MetaCyc, so a group may be only a fragment of its pathway.

- ADP C10H12N5O10P2 [cytosol] + Phosphate [cytosol] + 4 H+ [periplasm] <-> ATP C10H12N5O13P3 [cytosol] + 3 H+ [cytosol] + H2O [cytosol]. ATP synthase (four protons for one ATP) (periplasm) (EC 3.6.3.14), encoded by (atpC and atpD and atpG and atpA and atpH and atpF and atpE and atpB) or (atpC and atpD and atpG and atpA and atpH and atpF and atpE and atpB and atpI).
- L-Carnitinyl-CoA <-> D-carnitinyl-CoA in the cytosol. Carnitine-CoA racemase (EC 5.1.1), encoded by caiD.
- L-Carnitinyl-CoA <-> Crotonobetainyl-CoA + H2O in the cytosol. Carnityl-CoA dehydratse (EC 4.2.1.149), encoded by caiD.
- 2 H+ [cytosol] + 0.5 O2 [cytosol] + Ubiquinol-8 [cytosol] -> H2O [cytosol] + Ubiquinone-8 [cytosol] + 2 H+ [periplasm]. Cytochrome oxidase bd (ubiquinol-8: 2 protons) (periplasm), encoded by (cydA and cydB) or (appC and appB).
- 4 H+ [cytosol] + 0.5 O2 [cytosol] + Ubiquinol-8 [cytosol] -> H2O [cytosol] + Ubiquinone-8 [cytosol] + 4 H+ [periplasm]. Cytochrome oxidase bo3 (ubiquinol-8: 4 protons) (periplasm), encoded by cyoD and cyoC and cyoB and cyoA.
- 2 H+ [cytosol] + Ubiquinone-8 [cytosol] + Formate [periplasm] -> Ubiquinol-8 [cytosol] + CO2 [periplasm] + H+ [periplasm]. Formate dehydrogenase (quinone-8) (periplasm), encoded by (fdnG and fdnH and fdnI) or (fdoI and fdoH and fdoG).
- Glycerol 3-phosphate + Ubiquinone-8 -> Dihydroxyacetone phosphate + Ubiquinol-8 in the cytosol. Glycerol-3-phosphate dehydrogenase (ubiquinone-8), encoded by glpD or (glpA and glpB and glpC).
- L-Lactate + Ubiquinone-8 -> Pyruvate + Ubiquinol-8 in the cytosol. L-Lactate dehydrogenase (ubiquinone) (EC 1.1.2.3), encoded by lldD or (ykgE and ykgF and ykgG).
- 4 H+ [cytosol] + NADH [cytosol] + Ubiquinone-8 [cytosol] -> NAD+ [cytosol] + Ubiquinol-8 [cytosol] + 3 H+ [periplasm]. NADH dehydrogenase (ubiquinone-8 & 3 protons) (periplasm) (EC 1.6.5.3), encoded by nuoN and nuoM and nuoL and nuoK and nuoJ and nuoI and nuoH and nuoG and nuoF and nuoE and nuoC and nuoB and nuoA.
- 2-Demethylmenaquinone 8 [cytosol] + 4 H+ [cytosol] + NADH [cytosol] -> 2-Demethylmenaquinol 8 [cytosol] + NAD+ [cytosol] + 3 H+ [periplasm]. NADH dehydrogenase (demethylmenaquinone-8 & 3 protons) (periplasm) (EC 1.6.5.3), encoded by nuoN and nuoM and nuoL and nuoK and nuoJ and nuoI and nuoH and nuoG and nuoF and nuoE and nuoC and nuoB and nuoA.
- H+ + NADH + Ubiquinone-8 -> NAD+ + Ubiquinol-8 in the cytosol. NADH dehydrogenase (ubiquinone-8 ), encoded by ndh.
- 2-Demethylmenaquinone 8 + H+ + NADH -> 2-Demethylmenaquinol 8 + NAD+ in the cytosol. NADH dehydrogenase (demethylmenaquinone-8 & 0 protons), encoded by ndh.
- NAD+ + NADPH -> NADH + NADP+ in the cytosol. NAD transhydrogenase (EC 1.6.1.1, 1.6.1.2, 1.6.1.3), encoded by sthA or (pntB and pntA).
- 2 H+ [cytosol] + Nitrate [cytosol] + Ubiquinol-8 [cytosol] -> H2O [cytosol] + Nitrite [cytosol] + Ubiquinone-8 [cytosol] + 2 H+ [periplasm]. Nitrate reductase (Ubiquinol-8) (periplasm), encoded by (narG and narH and narJ and narI) or (narV and narW and narY and narZ).
- 5 H+ + 3 NADH + Nitrite -> 2 H2O + 3 NAD+ + Ammonium in the cytosol. Nitrite Reductase (NADH) (EC 1.7.1.15, 1.7.1.4), encoded by nirB and nirD.
- Ubiquinone-8 + Succinate -> Fumarate + Ubiquinol-8 in the cytosol. Succinate dehydrogenase (irreversible), encoded by sdhC and sdhD and sdhA and sdhB.
- H+ + NADPH + Oxidized thioredoxin -> NADP+ + Reduced thioredoxin in the cytosol. Thioredoxin reductase (NADPH) (EC 1.6.4.5, 1.8.1.9), encoded by (trxB and trxC) or (trxB and trxA).
- NADH [cytosol] + NADP+ [cytosol] + 2 H+ [periplasm] -> 2 H+ [cytosol] + NAD+ [cytosol] + NADPH [cytosol]. NAD(P) transhydrogenase (periplasm) (EC 1.6.1.1), encoded by pntB and pntA.
- 2 H+ [cytosol] + Menaquinone 8 [cytosol] + Formate [periplasm] -> Menaquinol 8 [cytosol] + CO2 [periplasm] + H+ [periplasm]. Formate Dehydrogenase (menaquinone-8) (periplasm), encoded by (fdnG and fdnH and fdnI) or (fdoI and fdoH and fdoG).
- 2 H+ [cytosol] + Menaquinol 8 [cytosol] + Nitrate [cytosol] -> H2O [cytosol] + Menaquinone 8 [cytosol] + Nitrite [cytosol] + 2 H+ [periplasm]. Nitrate reductase (Menaquinol-8) (periplasm), encoded by (narG and narH and narJ and narI) or (narV and narW and narY and narZ).
- Menaquinone 8 + L-Lactate -> Menaquinol 8 + Pyruvate in the cytosol. L-Lactate dehydrogenase (menaquinone) (EC 1.1.2.3), encoded by lldD or (ykgE and ykgF and ykgG).
- H+ + Menaquinone 8 + NADH -> Menaquinol 8 + NAD+ in the cytosol. NADH dehydrogenase (menaquinone-8 & 0 protons), encoded by ndh.
- 4 H+ [cytosol] + Menaquinone 8 [cytosol] + NADH [cytosol] -> Menaquinol 8 [cytosol] + NAD+ [cytosol] + 3 H+ [periplasm]. NADH dehydrogenase (menaquinone-8 & 3 protons) (periplasm) (EC 1.6.5.3), encoded by nuoN and nuoM and nuoL and nuoK and nuoJ and nuoI and nuoH and nuoG and nuoF and nuoE and nuoC and nuoB and nuoA.